Vitamin B6 metabolism - Rhodopseudomonas sp. P1
KEGG pathway rhoe00750
Organism: Rhodopseudomonas sp. P1 (Prokaryotes > Bacteria > Alphaproteobacteria > Rhodopseudomonas)
Derived from the reference map by orthology, which does not show that the pathway is active here.
Only part of this genome's gene assignments is listed here.
Class: Metabolism > Metabolism of cofactors and vitamins

## Reactions
O-Phospho-4-hydroxy-L-threonine => 2-Amino-3-oxo-4-phosphonooxybutyrate. O-Phospho-4-hydroxy-L-threonine + NAD+ <=> 2-Amino-3-oxo-4-phosphonooxybutyrate + NADH + H+ (R05681, EC 1.1.1.262). Catalysed by 4-hydroxythreonine-4-phosphate dehydrogenase: pdxA (LRC39_15720).
2-Amino-3-oxo-4-phosphonooxybutyrate => 3-Amino-2-oxopropyl phosphate. 2-Amino-3-oxo-4-phosphonooxybutyrate <=> 3-Amino-2-oxopropyl phosphate + CO2 (R07406, EC 1.1.1.262). Catalysed by 4-hydroxythreonine-4-phosphate dehydrogenase: pdxA.
Pyridoxine phosphate => Pyridoxal phosphate. Pyridoxine phosphate + Oxygen <=> Hydrogen peroxide + Pyridoxal phosphate (R00278, EC 1.4.3.5). Catalysed by pyridoxamine 5'-phosphate oxidase: pdxH (LRC39_06355).
O-Phospho-4-hydroxy-L-threonine => 4-Hydroxy-L-threonine. O-Phospho-4-hydroxy-L-threonine + H2O <=> 4-Hydroxy-L-threonine + Orthophosphate (R05086, EC 4.2.3.1). Catalysed by threonine synthase: thrC (LRC39_04415).
Pyridoxal => Pyridoxal phosphate. ATP + Pyridoxal <=> ADP + Pyridoxal phosphate (R00174, EC 2.7.1.35). Catalysed by pyridoxine kinase: pdxY (LRC39_14080).
Pyridoxine <=> Pyridoxal. Pyridoxine + Oxygen <=> Pyridoxal + Hydrogen peroxide (R01711, EC 1.4.3.5). Catalysed by pyridoxamine 5'-phosphate oxidase: pdxH.
Pyridoxine => Pyridoxine phosphate. ATP + Pyridoxine <=> ADP + Pyridoxine phosphate (R01909, EC 2.7.1.35). Catalysed by pyridoxine kinase: pdxY.
Pyridoxamine phosphate => Pyridoxal phosphate. Pyridoxamine phosphate + H2O + Oxygen <=> Pyridoxal phosphate + Ammonia + Hydrogen peroxide (R00277, EC 1.4.3.5). Catalysed by pyridoxamine 5'-phosphate oxidase: pdxH.
Pyridoxamine <=> Pyridoxal. Pyridoxamine + H2O + Oxygen <=> Pyridoxal + Ammonia + Hydrogen peroxide (R01710, EC 1.4.3.5). Catalysed by pyridoxamine 5'-phosphate oxidase: pdxH.
Pyridoxamine => Pyridoxamine phosphate. ATP + Pyridoxamine <=> ADP + Pyridoxamine phosphate (R02493, EC 2.7.1.35). Catalysed by pyridoxine kinase: pdxY.
